Glutamate metabolism in Listeria monocytogenes
Subsystem of Listeria_monocytogenes_4a_L99 (opencobra/cobratoolbox), a genome-scale metabolic model of Listeria monocytogenes. It holds 6 reactions and 8 genes.

1. D-alanine transaminase (ALATA_D), EC 2.6.1.21
   2-Oxoglutarate + D-alanine <-> pyruvate + D-Glutamate  (cytosol)
   Genes: 565047.3.peg.1702

2. glutamate racemase (GLUR), EC 5.1.1.3
   D-Glutamate <-> L-glutamate(1-)  (cytosol)
   Genes: 565047.3.peg.1231

3. glutamine synthetase (GLNS), EC 6.3.1.2
   ATP + L-glutamate(1-) + Ammonium -> H+ + phosphate + ADP + L-glutamine  (cytosol)
   Genes: 565047.3.peg.1375

4. L-Glutamate:NADP+ oxidoreductase (transaminating) (GLUOX)
   NADP+ + 2 L-glutamate(1-) <-> H+ + NADPH + 2-Oxoglutarate + L-glutamine  (cytosol)
   Genes: 565047.3.peg.1810 and 565047.3.peg.1811

5. glutamate dehydrogenase (NADP) (GLUDy), EC 1.4.1.13, 1.4.1.3, 1.4.1.4
   H2O + NADP+ + L-glutamate(1-) <-> H+ + NADPH + 2-Oxoglutarate + Ammonium  (cytosol)
   Genes: 565047.3.peg.582

6. Glutamate Decarboxylase (GLUDC), EC 4.1.1.15
   H+ + L-glutamate(1-) -> CO2 + 4-Aminobutanoate  (cytosol)
   Genes: 565047.3.peg.2394 or 565047.3.peg.2465